Fatty Acid Degradation in Slackia heliotrinireducens
Subsystem of 84110.0 (lanl/friendlyNets), a genome-scale metabolic model of Slackia heliotrinireducens. It holds 9 reactions and 5 genes.
The model file names no subsystems; reactions are grouped by the subsystem or pathway that their identifiers have in BiGG, VMH, KEGG or MetaCyc, so a group may be only a fragment of its pathway.

1. Octanoyl-CoA:oxygen 2-oxidoreductase (rxn02679_c0), EC 1.3.3.6, 1.3.99.-, 1.3.99.13
   FAD + Octanoyl-CoA + H+ <=> FADH2 + (2E)-Octenoyl-CoA  (cytosol)
   Genes: VEG99824.1 or VEG98768.1 or VEG99836.1 or VEG99834.1

2. (S)-3-Hydroxybutanoyl-CoA:NAD+ oxidoreductase (rxn01451_c0), EC 1.1.1.211, 1.1.1.35
   NAD + (S)-3-Hydroxybutyryl-CoA <=> NADH + H+ + Acetoacetyl-CoA  (cytosol)
   Genes: VEG98766.1

3. Lauroyl-CoA:(acceptor) 2,3-oxidoreductase (rxn02720_c0), EC 1.3.3.6, 1.3.99.-, 1.3.99.13
   Lauroyl-CoA + FAD + H+ <=> (2E)-Dodecenoyl-CoA + FADH2  (cytosol)
   Genes: VEG99824.1 or VEG98768.1 or VEG99836.1 or VEG99834.1

4. Decanoyl-CoA:(acceptor) 2,3-oxidoreductase (rxn03253_c0), EC 1.3.3.6, 1.3.99.-, 1.3.99.13
   Decanoyl-CoA + FAD + H+ <=> (2E)-Decenoyl-CoA + FADH2  (cytosol)
   Genes: VEG99824.1 or VEG98768.1 or VEG99836.1 or VEG99834.1

5. Glutaryl-CoA:(acceptor) 2,3-oxidoreductase (decarboxylating) (rxn01802_c0), EC 1.3.99.7
   Glutaryl-CoA + FAD + H+ => Crotonyl-CoA + CO2 + FADH2  (cytosol)
   Genes: VEG99824.1 or VEG98768.1 or VEG99836.1 or VEG99834.1

6. Butanoyl-CoA:oxygen 2-oxidoreductase (rxn00872_c0), EC 1.3.3.6, 1.3.8.1, 1.3.99.-
   Crotonyl-CoA + FADH2 => Butyryl-CoA + FAD + H+  (cytosol)
   Genes: VEG99824.1 or VEG98768.1 or VEG99836.1 or VEG99834.1

7. Tetradecanoyl-CoA:(acceptor) 2,3-oxidoreductase (rxn02803_c0), EC 1.3.3.6, 1.3.99.-, 1.3.99.13
   Myristoyl-CoA + FAD + H+ <=> (2E)-Tetradecenoyl-CoA + FADH2  (cytosol)
   Genes: VEG99824.1 or VEG98768.1 or VEG99836.1 or VEG99834.1

8. Palmitoyl-CoA:oxygen 2-oxidoreductase (rxn00946_c0), EC 1.3.3.6, 1.3.8.9, 1.3.99.-
   FAD + H+ + Palmitoyl-CoA <=> (2E)-Hexadecenoyl-CoA + FADH2  (cytosol)
   Genes: VEG99824.1 or VEG98768.1 or VEG99836.1 or VEG99834.1

9. Hexanoyl-CoA:(acceptor) 2,3-oxidoreductase (rxn03251_c0), EC 1.3.3.6, 1.3.8.1, 1.3.99.-
   Hexanoyl-CoA + FAD + H+ <=> (2E)-Hexenoyl-CoA + FADH2  (cytosol)
   Genes: VEG99824.1 or VEG98768.1 or VEG99836.1 or VEG99834.1

Genes: VEG99824.1, VEG98768.1, VEG99836.1, VEG99834.1, VEG98766.1